CoA synthesis in Eisenbergiella nov ERR2221178
Subsystem of AGORA2 Eisenbergiella nov ERR2221178, a genome-scale metabolic model of Eisenbergiella nov ERR2221178, version 2.01. It holds 7 reactions and 5 genes.

1. acyl-carrier protein synthase, EC 2.7.8.7
   apoprotein + CoA → acyl carrier protein + H+ + adenosine 3,5-bismonophosphate(4-)  (cytosol)

2. 2 dehydropantoate 2 reductase, EC 1.1.1.169
   2-Dehydropantoate + H+ + NADPH ⇌ NADP+ + (R)-Pantoate  (cytosol)
   Genes: ERR2221178.contigs.RAST.CDS.1923 or ERR2221178.contigs.RAST.CDS.5447

3. Pantothenate Kinase, EC 2.7.1.33
   ATP + (R)-Pantothenate → D-4-Phosphopantothenate + ADP + H+  (cytosol)
   Genes: ERR2221178.contigs.RAST.CDS.4125

4. Phosphopantothenate-Cysteine Ligase, EC 6.3.2.-, 6.3.2.5
   D-4-Phosphopantothenate + ATP + L-cysteine → N-((R)-4-Phosphopantothenoyl)-L-cysteine + AMP + H+ + Diphosphate  (cytosol)

5. Phosphopantothenoylcysteine Decarboxylase, EC 4.1.1.36
   N-((R)-4-Phosphopantothenoyl)-L-cysteine + H+ → CO2 + Pantetheine 4-phosphate  (cytosol)

6. Phosphopantetheine Adenylyltransferase (Ec 2.7.7.3)
   ATP + H+ + Pantetheine 4-phosphate → Dephospho-CoA + Diphosphate  (cytosol)
   Genes: ERR2221178.contigs.RAST.CDS.1886

7. Dephospho Coenzyme A Kinase, EC 2.7.1.24
   ATP + Dephospho-CoA → ADP + CoA + H+  (cytosol)
   Genes: ERR2221178.contigs.RAST.CDS.4597

Genes: ERR2221178.contigs.RAST.CDS.4597, ERR2221178.contigs.RAST.CDS.1923, ERR2221178.contigs.RAST.CDS.5447, ERR2221178.contigs.RAST.CDS.4125, ERR2221178.contigs.RAST.CDS.1886